One subsystem of NP_bin_6_pep (JianfengLiu1/Biohydrogen_GEMs_iMeta), a genome-scale metabolic model of an organism or community that the file does not name: 66 reactions and 32 genes.
The model file names no subsystems; reactions are grouped by the subsystem or pathway that their identifiers have in BiGG, VMH, KEGG or MetaCyc, so a group may be only a fragment of its pathway.

- 2-Demethylmenaquinone 8 + S-Adenosyl-L-methionine → S-Adenosyl-L-homocysteine + H+ + Menaquinone 8 in the cytosol. S-adenosylmethione:2-demethylmenaquinone methyltransferase, no gene assigned.
- L-Aspartate + Menaquinone 8 → H+ + Iminoaspartate + Menaquinol 8 in the cytosol. L-aspartate oxidase, encoded by NP_bin_6_GM000935.
- Dihydroxyacetone phosphate + Iminoaspartate → 2 H2O + Phosphate + Quinolinate in the cytosol. Quinolinate synthase (EC 2.5.1.72), encoded by NP_bin_6_GM001153.
- 2 H+ + 5-Phospho-alpha-D-ribose 1-diphosphate + Quinolinate → CO2 + Nicotinate D-ribonucleotide + Diphosphate in the cytosol. Nicotinate-nucleotide diphosphorylase (carboxylating) (EC 2.4.2.19), encoded by NP_bin_6_GM000934.
- L-Aspartate + Ubiquinone-8 → H+ + Iminoaspartate + Ubiquinol-8 in the cytosol. L-aspartate oxidase, encoded by NP_bin_6_GM000935.
- L-Aspartate + Fumarate → H+ + Iminoaspartate + Succinate in the cytosol. L-aspartate oxidase (EC 1.5.99), encoded by NP_bin_6_GM000935.
- L-Aspartate + O2 → Hydrogen peroxide + H+ + Iminoaspartate in the cytosol. L-aspartate oxidase (EC 1.4.3.16), encoded by NP_bin_6_GM000935.
- Dihydroneopterin ⇌ 6-hydroxymethyl dihydropterin + Glycolaldehyde in the cytosol. Dihydroneopterin aldolase reversible (EC 4.1.2.25), no gene assigned.
- 6-hydroxymethyl dihydropterin + ATP → 6-hydroxymethyl-dihydropterin pyrophosphate + AMP + H+ in the cytosol. 6-hydroxymethyl-dihydropterin pyrophosphokinase (EC 2.7.6.3), encoded by NP_bin_6_GM000104.
- 4-Aminobenzoate + 6-hydroxymethyl-dihydropterin pyrophosphate → Dihydropteroate + Diphosphate in the cytosol. Dihydropteroate synthase (EC 2.5.1.15), encoded by NP_bin_6_GM000106.
- ATP + Dihydropteroate + L-Glutamate → ADP + 7,8-Dihydrofolate + H+ + Phosphate in the cytosol. Dihydrofolate synthase (EC 6.3.2.12, 6.3.2.17), encoded by NP_bin_6_GM000320.
- 7,8-Dihydrofolate + H+ + Nicotinamide adenine dinucleotide phosphate - reduced ⇌ Nicotinamide adenine dinucleotide phosphate + 5,6,7,8-Tetrahydrofolate in the cytosol. Dihydrofolate reductase (EC 1.5.1.3), encoded by NP_bin_6_GM000106 or NP_bin_6_GM000186.
- D-Erythrose 4-phosphate + H2O + Nicotinamide adenine dinucleotide ⇌ 4-Phospho-D-erythronate + 2 H+ + Nicotinamide adenine dinucleotide - reduced in the cytosol. Erythrose 4-phosphate dehydrogenase (EC 1.2.1.72), encoded by NP_bin_6_GM001368.
- 4-Phospho-D-erythronate + Nicotinamide adenine dinucleotide ⇌ H+ + Nicotinamide adenine dinucleotide - reduced + 2-Oxo-3-hydroxy-4-phosphobutanoate in the cytosol. Erythronate 4-phosphate (4per) dehydrogenase (EC 1.1.1.290), no gene assigned.
- L-Glutamate + 2-Oxo-3-hydroxy-4-phosphobutanoate ⇌ 2-Oxoglutarate + O-Phospho-4-hydroxy-L-threonine in the cytosol. O-Phospho-4-hydroxy-L-threonine:2-oxoglutarate aminotransferase (EC 2.6.1.52), encoded by NP_bin_6_GM000844.
- H2O + O-Phospho-4-hydroxy-L-threonine → 4-Hydroxy-L-threonine + Phosphate in the cytosol. 4-Hydroxy-L-threonine synthase (EC 4.2.3.1), encoded by NP_bin_6_GM001431.
- ATP + GDP → AMP + H+ + Guanosine 3',5'-bis(diphosphate) in the cytosol. GDP diphosphokinase (EC 2.7.6.5), encoded by NP_bin_6_GM000518.
- H2O + Guanosine 3',5'-bis(diphosphate) → GDP + Diphosphate in the cytosol. Guanosine-3',5'-bis(diphosphate) 3'-diphosphatase (EC 3.1.7.2), encoded by NP_bin_6_GM000518.
- GTP + H2O → 2-Amino-4-hydroxy-6-(erythro-1,2,3-trihydroxypropyl)dihydropteridine triphosphate + Formate + H+ in the cytosol. GTP cyclohydrolase I (EC 3.5.4.16), encoded by NP_bin_6_GM001104.
- ATP + GTP → AMP + Guanosine 3'-diphosphate 5'-triphosphate + H+ in the cytosol. GTP diphosphokinase (EC 2.7.6.5), encoded by NP_bin_6_GM000518.
- Guanosine 3'-diphosphate 5'-triphosphate + H2O → GTP + Diphosphate in the cytosol. Guanosine 3'-diphosphate 5'-triphosphate 3'-diphosphatase (EC 3.1.7.2), no gene assigned.
- ATP + L-Threonine → ADP + H+ + L-Threonine O-3-phosphate in the cytosol. L threonine kinase (EC 2.7.1.177), encoded by NP_bin_6_GM001399.
- H2O + Nicotinamide adenine dinucleotide → AMP + 2 H+ + NMN in the cytosol. NAD diphosphatase (EC 3.6.1.22, 3.6.1.9), encoded by NP_bin_6_GM001405.
- ATP + H+ + NMN → Nicotinamide adenine dinucleotide + Diphosphate in the cytosol. Nicotinamide-nucleotide adenylyltransferase (EC 2.7.7.1, 2.7.7.18), encoded by NP_bin_6_GM001332.
- ATP + Nicotinamide adenine dinucleotide → ADP + H+ + Nicotinamide adenine dinucleotide phosphate in the cytosol. NAD kinase (EC 2.7.1.23), encoded by NP_bin_6_GM001446.
- H2O + Nicotinamide adenine dinucleotide → ADPribose + H+ + Nicotinamide in the cytosol. NAD nucleosidase (EC 3.2.2.5, 3.2.2.6, 3.5.1.-), no gene assigned.
- ATP + Deamino-NAD+ + Ammonium → AMP + H+ + Nicotinamide adenine dinucleotide + Diphosphate in the cytosol. NAD synthase (nh3) (EC 6.3.1.5, 6.3.5.1), encoded by NP_bin_6_GM000846.
- O-Succinylbenzoyl-CoA → Coenzyme A + 1,4-Dihydroxy-2-naphthoate in the cytosol. Naphthoate synthase (EC 4.1.3.36), no gene assigned.
- ATP + (R)-Pantothenate → D-4'-Phosphopantothenate + ADP + H+ in the cytosol. Pantothenate kinase (EC 2.7.1.33), encoded by NP_bin_6_GM000046.
- N-((R)-4-Phosphopantothenoyl)-L-cysteine + H+ → CO2 + Pantetheine 4'-phosphate in the cytosol. Phosphopantothenoylcysteine decarboxylase (EC 4.1.1.36), no gene assigned.
- ATP + H+ + Pantetheine 4'-phosphate → Dephospho-CoA + Diphosphate in the cytosol. Pantetheine-phosphate adenylyltransferase (EC 2.7.7.3), encoded by NP_bin_6_GM000226 or NP_bin_6_GM000633.
- ATP + Dephospho-CoA → ADP + Coenzyme A + H+ in the cytosol. Dephospho-CoA kinase (EC 2.7.1.24), encoded by NP_bin_6_GM000226.
- ATP + Thiamin → ADP + H+ + Thiamin monophosphate in the cytosol. Thiamine kinase (EC 2.7.1.89), encoded by NP_bin_6_GM000659.
- ATP + Thiamin monophosphate → ADP + Thiamine diphosphate in the cytosol. Thiamine-phosphate kinase (EC 2.7.4.16), no gene assigned.
- 4-amino-4-deoxychorismate → 4-Aminobenzoate + H+ + Pyruvate in the cytosol. 4-aminobenzoate synthase (EC 4.1.3.38), no gene assigned.
- Glyceraldehyde 3-phosphate + H+ + Pyruvate → CO2 + 1-deoxy-D-xylulose 5-phosphate in the cytosol. 1-deoxy-D-xylulose 5-phosphate synthase (EC 2.2.1.7), encoded by NP_bin_6_GM001448.
- 1-deoxy-D-xylulose 5-phosphate + H+ + Nicotinamide adenine dinucleotide phosphate - reduced → 2-C-methyl-D-erythritol 4-phosphate + Nicotinamide adenine dinucleotide phosphate in the cytosol. 1-deoxy-D-xylulose reductoisomerase (EC 1.1.1.267), encoded by NP_bin_6_GM000586.
- 2-C-methyl-D-erythritol 4-phosphate + CTP + H+ → 4-(cytidine 5'-diphospho)-2-C-methyl-D-erythritol + Diphosphate in the cytosol. 2-C-methyl-D-erythritol 4-phosphate cytidylyltransferase (EC 2.7.7.60), encoded by NP_bin_6_GM001204.
- 4-(cytidine 5'-diphospho)-2-C-methyl-D-erythritol + ATP → 2-phospho-4-(cytidine 5'-diphospho)-2-C-methyl-D-erythritol + ADP + H+ in the cytosol. 4-(cytidine 5'-diphospho)-2-C-methyl-D-erythritol kinase (EC 2.7.1.148), encoded by NP_bin_6_GM000689.
- 2-phospho-4-(cytidine 5'-diphospho)-2-C-methyl-D-erythritol → 2-C-methyl-D-erythritol 2,4-cyclodiphosphate + CMP in the cytosol. 2-C-methyl-D-erythritol 2,4-cyclodiphosphate synthase (EC 4.6.1.12), encoded by NP_bin_6_GM001203.
- 2-C-methyl-D-erythritol 2,4-cyclodiphosphate + Nicotinamide adenine dinucleotide - reduced → 1-hydroxy-2-methyl-2-(E)-butenyl 4-diphosphate + H2O + Nicotinamide adenine dinucleotide in the cytosol. 2C-methyl-D-erythritol 2,4 cyclodiphosphate dehydratase, encoded by NP_bin_6_GM000588.
- 1-hydroxy-2-methyl-2-(E)-butenyl 4-diphosphate + H+ + Nicotinamide adenine dinucleotide - reduced → Dimethylallyl diphosphate + H2O + Nicotinamide adenine dinucleotide in the cytosol. 1-hydroxy-2-methyl-2-(E)-butenyl 4-diphosphate reductase (dmpp) (EC 1.17.1.2), encoded by NP_bin_6_GM001381.
- Dimethylallyl diphosphate + Isopentenyl diphosphate → Geranyl diphosphate + Diphosphate in the cytosol. Dimethylallyltranstransferase (EC 2.5.1.1), encoded by NP_bin_6_GM001450.
- Geranyl diphosphate + Isopentenyl diphosphate → Farnesyl diphosphate + Diphosphate in the cytosol. Geranyltranstransferase (EC 2.5.1.10), encoded by NP_bin_6_GM001450.
- Farnesyl diphosphate + 8 Isopentenyl diphosphate + H+ → 8 Diphosphate + Undecaprenyl diphosphate in the cytosol. Undecaprenyl diphosphate synthase (EC 2.5.1.31), encoded by NP_bin_6_GM000584.
- 1-hydroxy-2-methyl-2-(E)-butenyl 4-diphosphate + H+ + Nicotinamide adenine dinucleotide - reduced → H2O + Isopentenyl diphosphate + Nicotinamide adenine dinucleotide in the cytosol. 1-hydroxy-2-methyl-2-(E)-butenyl 4-diphosphate reductase (ipdp) (EC 1.17.1.2), encoded by NP_bin_6_GM001381.
- 3-Methyl-2-oxobutanoate + H2O + 5,10-Methylenetetrahydrofolate → 2-Dehydropantoate + 5,6,7,8-Tetrahydrofolate in the cytosol. 3-methyl-2-oxobutanoate hydroxymethyltransferase (EC 2.1.2.11), no gene assigned.
- 2-Dehydropantoate + H+ + Nicotinamide adenine dinucleotide phosphate - reduced → (R)-Pantoate + Nicotinamide adenine dinucleotide phosphate in the cytosol. 2-dehydropantoate 2-reductase (EC 1.1.1.169), no gene assigned.
- 5-amino-1-(5-phospho-D-ribosyl)imidazole + H2O → 4-Amino-2-methyl-5-phosphomethylpyrimidine + 2 Formate + 4 H+ in the cytosol. 4-amino-2-methyl-5-phosphomethylpyrimidine synthetase, no gene assigned.
- 4-Amino-2-methyl-5-phosphomethylpyrimidine + ATP → 2-Methyl-4-amino-5-hydroxymethylpyrimidine diphosphate + ADP in the cytosol. Phosphomethylpyrimidine kinase (EC 2.7.4.7), no gene assigned.
- 2-Methyl-4-amino-5-hydroxymethylpyrimidine diphosphate + 4-Methyl-5-(2-phosphoethyl)-thiazole + H+ → Diphosphate + Thiamin monophosphate in the cytosol. Thiamine-phosphate diphosphorylase (EC 2.5.1.3), no gene assigned.
- L-Aspartate + H+ → Beta-Alanine + CO2 in the cytosol. Aspartate 1-decarboxylase (EC 4.1.1.11, 4.1.1.15), no gene assigned.
- Chorismate → 4-Hydroxybenzoate + Pyruvate in the cytosol. Chorismate pyruvate lyase (EC 4.1.3.40), no gene assigned.
- D-Ribulose 5-phosphate → 3,4-dihydroxy-2-butanone 4-phosphate + Formate in the cytosol. 3,4-Dihydroxy-2-butanone-4-phosphate synthase (EC 4.1.99.12), no gene assigned.
- 4-(1-D-Ribitylamino)-5-aminouracil + 3,4-dihydroxy-2-butanone 4-phosphate → 6,7-Dimethyl-8-(1-D-ribityl)lumazine + 2 H2O + Phosphate in the cytosol. Riboflavin synthase (EC 2.5.1.78, 2.5.1.9), no gene assigned.
- 2 6,7-Dimethyl-8-(1-D-ribityl)lumazine → 4-(1-D-Ribitylamino)-5-aminouracil + Riboflavin C17H20N4O6 in the cytosol. Riboflavin synthase (EC 2.5.1.9), no gene assigned.
- ATP + Riboflavin C17H20N4O6 → ADP + FMN C17H19N4O9P + H+ in the cytosol. Riboflavin kinase (EC 2.7.1.26), encoded by NP_bin_6_GM000679.
- ATP + FMN C17H19N4O9P + H+ → Flavin adenine dinucleotide oxidized + Diphosphate in the cytosol. FMN adenylyltransferase (EC 2.7.7.2), encoded by NP_bin_6_GM000679.
- FMN C17H19N4O9P + H+ + Nicotinamide adenine dinucleotide - reduced → Reduced FMN + Nicotinamide adenine dinucleotide in the cytosol. FMN reductase (EC 1.5.1.-, 1.5.1.36, 1.5.1.39, 1.5.1.41, 1.5.1.42), no gene assigned.
- GTP + 3 H2O → 2,5-Diamino-6-(ribosylamino)-4-(3H)-pyrimidinone 5'-phosphate + Formate + 2 H+ + Diphosphate in the cytosol. GTP cyclohydrolase II (25drapp) (EC 3.5.4.25), no gene assigned.
- 2,5-Diamino-6-(ribosylamino)-4-(3H)-pyrimidinone 5'-phosphate + H2O + H+ → 5-Amino-6-(5'-phosphoribosylamino)uracil + Ammonium in the cytosol. Diaminohydroxyphosphoribosylaminopryrimidine deaminase (25drapp) (EC 3.5.4.26), no gene assigned.
- 5-Amino-6-(5'-phosphoribosylamino)uracil + H+ + Nicotinamide adenine dinucleotide phosphate - reduced → 5-Amino-6-(5'-phosphoribitylamino)uracil + Nicotinamide adenine dinucleotide phosphate in the cytosol. 5-amino-6-(5-phosphoribosylamino)uracil reductase (EC 1.1.1.193), no gene assigned.
- 5-Amino-6-(5'-phosphoribitylamino)uracil + H2O → 4-(1-D-Ribitylamino)-5-aminouracil + Phosphate in the cytosol. Pyrimidine phosphatase (EC 3.1.3.-, 3.1.3.104), no gene assigned.
- Nicotinamide adenine dinucleotide + Pyridoxine 5'-phosphate → H+ + Nicotinamide adenine dinucleotide - reduced + Pyridoxal 5'-phosphate in the cytosol. Pyridoxine 5'-phosphate oxidase (anaerboic, no gene assigned.
- D-Alanine + Pyridoxal 5'-phosphate → Pyridoxamine 5'-phosphate + Pyruvate in the cytosol. D-alanine transaminase, encoded by NP_bin_6_GM001413.
- L-Alanine + Pyridoxal 5'-phosphate → Pyridoxamine 5'-phosphate + Pyruvate in the cytosol. Alanine transaminase, encoded by NP_bin_6_GM001413.

Subsystem: Cofactor and Prosthetic Group Biosynthesis